NT5032 (franciscozorrilla/melanie_screen_GEMs): Histidine metabolism
Organism: an organism or community that the file does not name
7 reactions and 4 genes.
The model file names no subsystems; reactions are grouped by the subsystem or pathway that their identifiers have in BiGG, VMH, KEGG or MetaCyc, so a group may be only a fragment of its pathway.

reaction | equation | compartment | EC | gene rule | PMID
Allantoate amidinohydrolase  reversible | Allantoate + H2O ⇌ (-)-Ureidoglycolate + Urea | cytosol | 3.5.3.4 | - | -
Histidinol-phosphatase | H2O + L-Histidinol phosphate → L-Histidinol + Phosphate | cytosol | 3.1.3.15 | NZ_CP075979_1_2061 or NZ_CP075979_1_824 | -
Histidinol dehydrogenase | H2O + L-Histidinol + 2 NAD+ → 3 H+ + L-Histidine + 2 NADH | cytosol | 1.1.1.23 | - | -
1-(5-phosphoribosyl)-5-[(5-phosphoribosylamino)methylideneamino)imidazole-4-carboxamide isomerase | 1-(5-Phosphoribosyl)-5-[(5-phosphoribosylamino)methylideneamino]imidazole-4-carboxamide ⇌ 5-[(5-phospho-1-deoxyribulos-1-ylamino)methylideneamino]-1-(5-phosphoribosyl)imidazole-4-carboxamide | cytosol | 5.3.1.16 | - | -
Phosphoribosylpyrophosphate synthetase | ATP + Alpha-D-Ribose 5-phosphate ⇌ AMP + H+ + 5-Phospho-alpha-D-ribose 1-diphosphate | cytosol | 2.7.6.1 | NZ_CP075979_1_1711 or NZ_CP075979_1_2668 | -
ATP phosphoribosyltransferase | ATP + 5-Phospho-alpha-D-ribose 1-diphosphate → Diphosphate + 1-(5-Phosphoribosyl)-ATP | cytosol | 2.4.2.17 | - | -
Phosphoribosyl-ATP pyrophosphatase | H2O + 1-(5-Phosphoribosyl)-ATP → H+ + Diphosphate + 1-(5-Phosphoribosyl)-AMP | cytosol | 3.6.1.31 | - | -